Transport, Inner Membrane in Escherichia coli (genome 562.58147) (part 3 of 3)
Subsystem of BiGGr 562_58147, a genome-scale metabolic model of Escherichia coli (genome 562.58147). It holds 365 reactions and 291 genes.
The model file names no subsystems; reactions are grouped by the subsystem or pathway that their identifiers have in BiGG, VMH, KEGG or MetaCyc, so a group may be only a fragment of its pathway.

242. propanal transport via channel (periplasm)
   propanal [cytosol] <-> propanal [periplasm]

243. D-Glucosamine 6-phosphate transport via phosphate antiport (periplasm)
   alpha-D-glucosamine 6-phosphate(1-) [periplasm] + 2 phosphate [cytosol] -> alpha-D-glucosamine 6-phosphate(1-) [cytosol] + 2 phosphate [periplasm]
   Genes: GMEPEEMA_00039

244. Phosphatidylethanolamine transport via ABC system (n-C14:1, periplasm)
   Phosphatidylethanolamine (ditetradec-7-enoyl, n-C14:1) [cytosol] + ATP(4-) [cytosol] + H2O [cytosol] -> Phosphatidylethanolamine (ditetradec-7-enoyl, n-C14:1) [periplasm] + ADP(3-) [cytosol] + hydron [cytosol] + phosphate [cytosol]
   Genes: GMEPEEMA_02940

245. phosphatidylethanolamine transport via ABC system (n-C16:0, periplasm)
   ATP(4-) [cytosol] + H2O [cytosol] + 1,2-dihexadecanoyl-sn-glycero-3-phosphoethanolamine zwitterion [cytosol] -> ADP(3-) [cytosol] + hydron [cytosol] + 1,2-dihexadecanoyl-sn-glycero-3-phosphoethanolamine zwitterion [periplasm] + phosphate [cytosol]
   Genes: GMEPEEMA_02940

246. Phosphatidylethanolamine transport via ABC system (n-C16:1, periplasm)
   Phosphatidylethanolamine (dihexadec-9enoyl, n-C16:1) [cytosol] + ATP(4-) [cytosol] + H2O [cytosol] -> Phosphatidylethanolamine (dihexadec-9enoyl, n-C16:1) [periplasm] + ADP(3-) [cytosol] + hydron [cytosol] + phosphate [cytosol]
   Genes: GMEPEEMA_02940

247. Phosphatidylglycerol transport via ABC system (n-C14:0, periplasm)
   Phosphatidylglycerol (ditetradecanoyl, n-C14:0) [cytosol] + ATP(4-) [cytosol] + H2O [cytosol] -> Phosphatidylglycerol (ditetradecanoyl, n-C14:0) [periplasm] + ADP(3-) [cytosol] + hydron [cytosol] + phosphate [cytosol]
   Genes: GMEPEEMA_02940

248. Phosphatidylglycerol transport via ABC system (n-C14:1, periplasm)
   Phosphatidylglycerol (ditetradec-7-enoyl, n-C14:1) [cytosol] + ATP(4-) [cytosol] + H2O [cytosol] -> Phosphatidylglycerol (ditetradec-7-enoyl, n-C14:1) [periplasm] + ADP(3-) [cytosol] + hydron [cytosol] + phosphate [cytosol]
   Genes: GMEPEEMA_02940

249. 1,2 diacylglycerol transport via flipping (periplasm to cytoplasm, n-C14:0)
   1,2 ditetradecanoylglycerol [periplasm] -> 1,2 ditetradecanoylglycerol [cytosol]

250. Phosphatidylglycerol transport via ABC system (n-C18:0, periplasm)
   Phosphatidylglycerol (dioctadecanoyl, n-C18:0) [cytosol] + ATP(4-) [cytosol] + H2O [cytosol] -> Phosphatidylglycerol (dioctadecanoyl, n-C18:0) [periplasm] + ADP(3-) [cytosol] + hydron [cytosol] + phosphate [cytosol]
   Genes: GMEPEEMA_02940

251. 1,2 diacylglycerol transport via flipping (periplasm to cytoplasm, n-C16:0)
   1,2-dipalmitoyl-sn-glycerol [periplasm] -> 1,2-dipalmitoyl-sn-glycerol [cytosol]

252. Phosphatidylglycerol transport via ABC system (n-C18:1, periplasm)
   Phosphatidylglycerol (dioctadec-11-enoyl, n-C18:1) [cytosol] + ATP(4-) [cytosol] + H2O [cytosol] -> Phosphatidylglycerol (dioctadec-11-enoyl, n-C18:1) [periplasm] + ADP(3-) [cytosol] + hydron [cytosol] + phosphate [cytosol]
   Genes: GMEPEEMA_02940

253. Phosphatidylglycerophosphate transport via ABC system (n-C14:1, periplasm)
   Phosphatidylglycerophosphate (ditetradec-7-enoyl, n-C14:1) [cytosol] + ATP(4-) [cytosol] + H2O [cytosol] -> Phosphatidylglycerophosphate (ditetradec-7-enoyl, n-C14:1) [periplasm] + ADP(3-) [cytosol] + hydron [cytosol] + phosphate [cytosol]
   Genes: GMEPEEMA_02940

254. Phosphatidylglycerophosphate transport via ABC system (n-C16:0, periplasm)
   Phosphatidylglycerophosphate (dihexadecanoyl, n-C16:0) [cytosol] + ATP(4-) [cytosol] + H2O [cytosol] -> Phosphatidylglycerophosphate (dihexadecanoyl, n-C16:0) [periplasm] + ADP(3-) [cytosol] + hydron [cytosol] + phosphate [cytosol]
   Genes: GMEPEEMA_02940

255. 1,2 diacylglycerol transport via flipping (periplasm to cytoplasm, n-C18:0)
   1,2-dioctadecanoyl-sn-glycerol [periplasm] -> 1,2-dioctadecanoyl-sn-glycerol [cytosol]

256. Phosphatidylglycerophosphate transport via ABC system (n-C18:0, periplasm)
   Phosphatidylglycerophosphate (dioctadecanoyl, n-C18:0) [cytosol] + ATP(4-) [cytosol] + H2O [cytosol] -> Phosphatidylglycerophosphate (dioctadecanoyl, n-C18:0) [periplasm] + ADP(3-) [cytosol] + hydron [cytosol] + phosphate [cytosol]
   Genes: GMEPEEMA_02940

257. phosphatidate transport via ABC system (n-C14:0, periplasm)
   ATP(4-) [cytosol] + H2O [cytosol] + 1,2-dimyrsitoylphosphatidate(2-) [cytosol] -> ADP(3-) [cytosol] + hydron [cytosol] + 1,2-dimyrsitoylphosphatidate(2-) [periplasm] + phosphate [cytosol]
   Genes: GMEPEEMA_02940

258. 1,2 diacylglycerol transport via flipping (periplasm to cytoplasm, n-C12:0)
   1,2-dilauroyl-sn-glycerol [periplasm] -> 1,2-dilauroyl-sn-glycerol [cytosol]

259. Phosphatidylglycerol transport via ABC system (n-C12:0, periplasm)
   Phosphatidylglycerol (didodecanoyl, n-C12:0) [cytosol] + ATP(4-) [cytosol] + H2O [cytosol] -> Phosphatidylglycerol (didodecanoyl, n-C12:0) [periplasm] + ADP(3-) [cytosol] + hydron [cytosol] + phosphate [cytosol]
   Genes: GMEPEEMA_02940

260. Phosphatidylethanolamine transport via ABC system (n-C14:0, periplasm)
   Phosphatidylethanolamine (ditetradecanoyl, n-C14:0) [cytosol] + ATP(4-) [cytosol] + H2O [cytosol] -> Phosphatidylethanolamine (ditetradecanoyl, n-C14:0) [periplasm] + ADP(3-) [cytosol] + hydron [cytosol] + phosphate [cytosol]
   Genes: GMEPEEMA_02940

261. 2-Acyl-sn-glycero-3-phosphoethanolamine (n-C14:0) transporter via facilitated diffusion (periplasm)
   PE(0:0/14:0) [periplasm] -> PE(0:0/14:0) [cytosol]
   Genes: GMEPEEMA_01020

262. 2-Acyl-sn-glycero-3-phosphoethanolamine (n-C16:0) transporter via facilitated diffusion (periplasm)
   2-hexadecanoyl-sn-glycero-3-phosphoethanolamine zwitterion [periplasm] -> 2-hexadecanoyl-sn-glycero-3-phosphoethanolamine zwitterion [cytosol]
   Genes: GMEPEEMA_01020

263. 2-Acyl-sn-glycero-3-phosphoethanolamine (n-C18:0) transporter via facilitated diffusion (periplasm)
   2-octadecanoyl-sn-glycero-3-phosphoethanolamine [periplasm] -> 2-octadecanoyl-sn-glycero-3-phosphoethanolamine [cytosol]
   Genes: GMEPEEMA_01020

264. 2-Acyl-sn-glycero-3-phosphoethanolamine (n-C14:1) transporter via facilitated diffusion (periplasm)
   2-Acyl-sn-glycero-3-phosphoethanolamine (n-C14:1) [periplasm] -> 2-Acyl-sn-glycero-3-phosphoethanolamine (n-C14:1) [cytosol]
   Genes: GMEPEEMA_01020

265. 2-Acyl-sn-glycero-3-phosphoethanolamine (n-C16:1) transporter via facilitated diffusion (periplasm)
   2-Acyl-sn-glycero-3-phosphoethanolamine (n-C16:1) [periplasm] -> 2-Acyl-sn-glycero-3-phosphoethanolamine (n-C16:1) [cytosol]
   Genes: GMEPEEMA_01020

266. 2-Acyl-sn-glycero-3-phosphatidate (n-C16:1) transporter via facilitated diffusion (periplasm)
   2-hexadec-9-enoyl-sn-glycerol 3-phosphate [periplasm] -> 2-hexadec-9-enoyl-sn-glycerol 3-phosphate [cytosol]
   Genes: GMEPEEMA_01020

267. 2-Acyl-sn-glycero-3-phosphatidate (n-C18:1) transporter via facilitated diffusion (periplasm)
   2-octadec-11-enoyl-sn-glycerol 3-phosphate [periplasm] -> 2-octadec-11-enoyl-sn-glycerol 3-phosphate [cytosol]
   Genes: GMEPEEMA_01020

268. 2-Acyl-sn-glycero-3-phosphoglycerol (n-C12:0) transporter via facilitated diffusion (periplasm)
   2-Acyl-sn-glycero-3-phosphoglycerol (n-C12:0) [periplasm] -> 2-Acyl-sn-glycero-3-phosphoglycerol (n-C12:0) [cytosol]
   Genes: GMEPEEMA_01020

269. Phosphatidate transport via ABC system (n-C14:1, periplasm)
   1,2-ditetradec-7-enoyl-sn-glycerol 3-phosphate [cytosol] + ATP(4-) [cytosol] + H2O [cytosol] -> 1,2-ditetradec-7-enoyl-sn-glycerol 3-phosphate [periplasm] + ADP(3-) [cytosol] + hydron [cytosol] + phosphate [cytosol]
   Genes: GMEPEEMA_02940

270. Phosphatidate transport via ABC system (n-C16:1, periplasm)
   1,2-dihexadec-9-enoyl-sn-glycerol 3-phosphate [cytosol] + ATP(4-) [cytosol] + H2O [cytosol] -> 1,2-dihexadec-9-enoyl-sn-glycerol 3-phosphate [periplasm] + ADP(3-) [cytosol] + hydron [cytosol] + phosphate [cytosol]
   Genes: GMEPEEMA_02940

271. Phosphatidate transport via ABC system (n-C18:0, periplasm)
   1,2-dioctadecanoyl-sn-glycerol 3-phosphate [cytosol] + ATP(4-) [cytosol] + H2O [cytosol] -> 1,2-dioctadecanoyl-sn-glycerol 3-phosphate [periplasm] + ADP(3-) [cytosol] + hydron [cytosol] + phosphate [cytosol]
   Genes: GMEPEEMA_02940

272. Phosphatidylethanolamine transport via ABC system (n-C12:0, periplasm)
   Phosphatidylethanolamine (didodecanoyl, n-C12:0) [cytosol] + ATP(4-) [cytosol] + H2O [cytosol] -> Phosphatidylethanolamine (didodecanoyl, n-C12:0) [periplasm] + ADP(3-) [cytosol] + hydron [cytosol] + phosphate [cytosol]
   Genes: GMEPEEMA_02940

273. phosphatidylethanolamine transport via ABC system (n-C18:0, periplasm)
   ATP(4-) [cytosol] + H2O [cytosol] + 1,2-distearoylphosphatidylethanolamine zwitterion [cytosol] -> ADP(3-) [cytosol] + hydron [cytosol] + 1,2-distearoylphosphatidylethanolamine zwitterion [periplasm] + phosphate [cytosol]
   Genes: GMEPEEMA_02940

274. Thiol:disulfide reductase (DsbC)
   Protein disulfide isomerase II (oxidized) [periplasm] + Fused thiol:disulfide interchange protein (reduced) [cytosol] -> Protein disulfide isomerase II (reduced) [periplasm] + Fused thiol:disulfide interchange protein (oxidized) [cytosol]
   Genes: GMEPEEMA_00942 and GMEPEEMA_04194

275. L-Cysteinylglycine (Cys-Gly) transport via ABC system (periplasm)
   ATP(4-) [cytosol] + L-cysteinylglycine zwitterion [periplasm] + H2O [cytosol] -> ADP(3-) [cytosol] + L-cysteinylglycine zwitterion [cytosol] + hydron [cytosol] + phosphate [cytosol]
   Genes: GMEPEEMA_00208 and GMEPEEMA_00210 and GMEPEEMA_00209 and GMEPEEMA_00212 and GMEPEEMA_00211

276. 2-Acyl-sn-glycero-3-phosphoethanolamine (n-C18:1) transporter via facilitated diffusion (periplasm)
   2-Acyl-sn-glycero-3-phosphoethanolamine (n-C18:1) [periplasm] -> 2-Acyl-sn-glycero-3-phosphoethanolamine (n-C18:1) [cytosol]
   Genes: GMEPEEMA_01020

277. 2-Acyl-sn-glycero-3-phosphatidate (n-C14:0) transporter via facilitated diffusion (periplasm)
   2-tetradecanoyl-sn-glycerol 3-phosphate [periplasm] -> 2-tetradecanoyl-sn-glycerol 3-phosphate [cytosol]
   Genes: GMEPEEMA_01020

278. 2-Acyl-sn-glycero-3-phosphatidate (n-C16:0) transporter via facilitated diffusion (periplasm)
   2-hexadecanoyl-sn-glycerol 3-phosphate [periplasm] -> 2-hexadecanoyl-sn-glycerol 3-phosphate [cytosol]
   Genes: GMEPEEMA_01020

279. 2-Acyl-sn-glycero-3-phosphatidate (n-C18:0) transporter via facilitated diffusion (periplasm)
   2-octadecanoyl-sn-glycerol 3-phosphate [periplasm] -> 2-octadecanoyl-sn-glycerol 3-phosphate [cytosol]
   Genes: GMEPEEMA_01020

280. 2-Acyl-sn-glycero-3-phosphatidate (n-C14:1) transporter via facilitated diffusion (periplasm)
   2-tetradec-7-enoyl-sn-glycerol 3-phosphate [periplasm] -> 2-tetradec-7-enoyl-sn-glycerol 3-phosphate [cytosol]
   Genes: GMEPEEMA_01020

281. Phosphatidylethanolamine transport via ABC system (n-C18:1, periplasm)
   Phosphatidylethanolamine (dioctadec-11-enoyl, n-C18:1) [cytosol] + ATP(4-) [cytosol] + H2O [cytosol] -> Phosphatidylethanolamine (dioctadec-11-enoyl, n-C18:1) [periplasm] + ADP(3-) [cytosol] + hydron [cytosol] + phosphate [cytosol]
   Genes: GMEPEEMA_02940

282. 1,2 diacylglycerol transport via flipping (periplasm to cytoplasm, n-C16:1)
   1,2-di-palmitoleoyl-2-sn-glycerol [periplasm] -> 1,2-di-palmitoleoyl-2-sn-glycerol [cytosol]

283. 1,2 diacylglycerol transport via flipping (periplasm to cytoplasm, n-C18:1)
   1,2-di-[(11Z)-octadecenoyl]glycerol [periplasm] -> 1,2-di-[(11Z)-octadecenoyl]glycerol [cytosol]

284. Thiol:disulfide reductase (DsbG)
   Fused thiol:disulfide interchange protein (reduced) [cytosol] + Periplasmic disulfide isomerase/thiol-disulphide oxidase (oxidized) [periplasm] -> Fused thiol:disulfide interchange protein (oxidized) [cytosol] + Periplasmic disulfide isomerase/thiol-disulphide oxidase (reduced) [periplasm]
   Genes: GMEPEEMA_03250 and GMEPEEMA_04194

285. Na+/Propionate symporter (periplasm)
   sodium(1+) [periplasm] + propionate [periplasm] -> sodium(1+) [cytosol] + propionate [cytosol]
   Genes: GMEPEEMA_02840

286. D-xylonate reversible tranposrt (periplasm)
   D-xylonate [periplasm] <-> D-xylonate [cytosol]

287. 2-Deoxy-D-glucose transport via PEP:Pyr PTS (periplasm)
   2-deoxy-D-glucopyranose [periplasm] + phosphonatoenolpyruvate [cytosol] -> 2-deoxy-D-glucopyranose 6-phosphate(2-) [cytosol] + pyruvate [cytosol]
   Genes: GMEPEEMA_01405 and GMEPEEMA_02053 and GMEPEEMA_02051 and GMEPEEMA_01404 and GMEPEEMA_02052

288. arbutin transport via PEP:Pyr PTS (periplasm)
   hydroquinone O-beta-D-glucopyranoside [periplasm] + phosphonatoenolpyruvate [cytosol] -> arbutin 6-phosphate(2-) [cytosol] + pyruvate [cytosol]
   Genes: (GMEPEEMA_04647 and GMEPEEMA_01404 and GMEPEEMA_01405) or (GMEPEEMA_01142 and GMEPEEMA_01404 and GMEPEEMA_01405)

289. pyridoxal import
   pyridoxal [periplasm] -> pyridoxal [cytosol]

290. Na+/ 2,3-Dioxo-L-gulonate symport (periplasm)
   2,3-diketogulonate [periplasm] + sodium(1+) [periplasm] -> 2,3-diketogulonate [cytosol] + sodium(1+) [cytosol]
   Genes: GMEPEEMA_00173 and GMEPEEMA_00171 and GMEPEEMA_00172

291. pyridoxine import
   pyridoxine [periplasm] -> pyridoxine [cytosol]

292. pyridoxamine import
   pyridoxaminium(1+) [periplasm] -> pyridoxaminium(1+) [cytosol]

293. chitobiose transport via PEP:Pyr PTS (periplasm)
   N,N'-diacetylchitobiose [periplasm] + phosphonatoenolpyruvate [cytosol] -> diacetylchitobiose-6'-phosphate(2-) [cytosol] + pyruvate [cytosol]
   Genes: (GMEPEEMA_02133 and GMEPEEMA_02134 and GMEPEEMA_02135) and GMEPEEMA_01405 and GMEPEEMA_01404

294. F- efflux transport
   fluoride [cytosol] -> fluoride [periplasm]
   Genes: GMEPEEMA_03230

295. 2,3-dihydroxypropane 1-sulfonate transporter
   3-sulfopropanediol(1-) [cytosol] -> 3-sulfopropanediol(1-) [periplasm]
   Genes: GMEPEEMA_04497

296. sulfoquinovose transporter
   6-sulfo-alpha-D-quinovose(1-) [periplasm] -> 6-sulfo-alpha-D-quinovose(1-) [cytosol]
   Genes: GMEPEEMA_04498

297. Quinate transport (periplasm)
   (-)-quinic acid [periplasm] <-> (-)-quinic acid [cytosol]

298. sn-Glycerol 2-phosphate transport via ABC system (periplasm)
   ATP(4-) [cytosol] + glycerol 2-phosphate(2-) [periplasm] + H2O [cytosol] -> ADP(3-) [cytosol] + glycerol 2-phosphate(2-) [cytosol] + hydron [cytosol] + phosphate [cytosol]
   Genes: GMEPEEMA_00305 and GMEPEEMA_00302 and GMEPEEMA_00304 and GMEPEEMA_00303

299. cystine efflux transport
   L-cystine [cytosol] -> L-cystine [periplasm]
   Genes: GMEPEEMA_04402

300. FAD transporter, periplasm
   FAD [cytosol] -> FAD [periplasm]
   Genes: GMEPEEMA_01890

301. Transport of poly-?-1,6-N-acetyl-D-glucosamine (poly-?-1,6-N-acetyl-D-glucosamine synthase)
   Poly-?-1,6-N-acetyl-D-glucosamine [cytosol] -> Poly-?-1,6-N-acetyl-D-glucosamine [periplasm]
   Genes: GMEPEEMA_02835 and GMEPEEMA_02834

302. pseudouridine transport via permease
   pseudouridine [periplasm] -> pseudouridine [cytosol]
   Genes: GMEPEEMA_01703

303. Methane Transport(periplasm)
   methane [cytosol] -> methane [periplasm]

304. FMN transporter, periplasm
   FMN [cytosol] -> FMN [periplasm]
   Genes: GMEPEEMA_01890

305. copper transport out via permease (no H+)
   copper(1+) [cytosol] -> copper(1+) [periplasm]
   Genes: GMEPEEMA_00463 or GMEPEEMA_03380 or GMEPEEMA_02481 or GMEPEEMA_03298 or GMEPEEMA_04169 or GMEPEEMA_00912 or GMEPEEMA_03047

306. CO2 transporter via diffusion (periplasm)
   CO2 [periplasm] <-> CO2 [cytosol]
   Genes: none (spontaneous)

307. acetaldehyde reversible transport (periplasm)
   acetaldehyde [periplasm] <-> acetaldehyde [cytosol]
   Genes: none (spontaneous)

308. formaldehyde transport via diffusion (periplasm)
   formaldehyde [periplasm] <-> formaldehyde [cytosol]
   Genes: none (spontaneous)

309. h2s transport (periplasm)
   hydrogen sulfide [cytosol] -> hydrogen sulfide [periplasm]
   Genes: none (spontaneous)

310. hydrogen transport diffusion (periplasm)
   dihydrogen [periplasm] <-> dihydrogen [cytosol]
   Genes: none (spontaneous)

311. Methanol reversible transport via diffusion (periplasm)
   methanol [periplasm] <-> methanol [cytosol]
   Genes: none (spontaneous)

312. ethanol reversible transport via diffusion (periplasm)
   ethanol [periplasm] <-> ethanol [cytosol]
   Genes: none (spontaneous)

313. Dimethyl sulfoxide transport via diffusion (periplasm)
   dimethyl sulfoxide [periplasm] <-> dimethyl sulfoxide [cytosol]
   Genes: none (spontaneous)

314. Galactitol transport via PEP:Pyr PTS (periplasm)
   galactitol [periplasm] + phosphonatoenolpyruvate [cytosol] -> galactitol 1-phosphate(2-) [cytosol] + pyruvate [cytosol]
   Genes: GAP

315. methylpshophonic acid abc transporter
   ATP(4-) [cytosol] + H2O [cytosol] + methylphosphonate(1-) [periplasm] -> ADP(3-) [cytosol] + hydron [cytosol] + methylphosphonate(1-) [cytosol] + phosphate [cytosol]
   Genes: GAP

316. L-valine transport via ABC system (periplasm)
   ATP(4-) [cytosol] + H2O [cytosol] + L-valine zwitterion [periplasm] -> ADP(3-) [cytosol] + hydron [cytosol] + phosphate [cytosol] + L-valine zwitterion [cytosol]
   Genes: GMEPEEMA_00298 and GMEPEEMA_00299 and GMEPEEMA_00295 and GMEPEEMA_00300 and GMEPEEMA_00301

317. L-valine transport out via proton antiport (periplasm)
   hydron [periplasm] + L-valine zwitterion [cytosol] -> hydron [cytosol] + L-valine zwitterion [periplasm]
   Genes: (GMEPEEMA_01175 and GMEPEEMA_01176) or GMEPEEMA_04189

318. L-valine reversible transport via proton symport (periplasm)
   hydron [periplasm] + L-valine zwitterion [periplasm] -> hydron [cytosol] + L-valine zwitterion [cytosol]
   Genes: GMEPEEMA_03443

319. L-alanine transport via ABC system (periplasm)
   L-alanine [periplasm] + ATP(4-) [cytosol] + H2O [cytosol] -> ADP(3-) [cytosol] + L-alanine [cytosol] + hydron [cytosol] + phosphate [cytosol]
   Genes: GMEPEEMA_00301 and GMEPEEMA_00299 and GMEPEEMA_00300 and GMEPEEMA_00295 and GMEPEEMA_00298

320. L-alanine export via facilited diffusion
   L-alanine [cytosol] -> L-alanine [periplasm]
   Genes: GMEPEEMA_01187

321. L-alanine transport in via sodium symport (periplasm)
   L-alanine [periplasm] + sodium(1+) [periplasm] -> L-alanine [cytosol] + sodium(1+) [cytosol]
   Genes: GMEPEEMA_03918

322. L-alanine transport in via proton symport (periplasm)
   L-alanine [periplasm] + hydron [periplasm] -> L-alanine [cytosol] + hydron [cytosol]
   Genes: GMEPEEMA_04112 or GMEPEEMA_04200

323. choline transport via ABC system (periplasm)
   ATP(4-) [cytosol] + choline [periplasm] + H2O [cytosol] -> ADP(3-) [cytosol] + choline [cytosol] + hydron [cytosol] + phosphate [cytosol]
   Genes: GMEPEEMA_01739 and GMEPEEMA_01740 and GMEPEEMA_01737 and GMEPEEMA_01738

324. choline transport via proton antiport (periplasm)
   choline [cytosol] + hydron [periplasm] -> choline [periplasm] + hydron [cytosol]
   Genes: GAP

325. choline transport via proton symport (periplasm)
   choline [periplasm] + hydron [periplasm] -> choline [cytosol] + hydron [cytosol]
   Genes: GMEPEEMA_03524 or GMEPEEMA_02070

326. L-cysteine uptake via ABC system (periplasm), EC 3.6.3.21
   ATP(4-) [cytosol] + L-cysteine zwitterion [periplasm] + H2O [cytosol] -> ADP(3-) [cytosol] + L-cysteine zwitterion [cytosol] + hydron [cytosol] + phosphate [cytosol]
   Genes: GMEPEEMA_01954 and GMEPEEMA_01952 and GMEPEEMA_01955

327. L-cysteine export via ABC system (cytoplasm to periplasm), EC 3.6.3.21
   ATP(4-) [cytosol] + L-cysteine zwitterion [cytosol] + H2O [cytosol] -> ADP(3-) [cytosol] + L-cysteine zwitterion [periplasm] + hydron [cytosol] + phosphate [cytosol]
   Genes: GMEPEEMA_02967 and GMEPEEMA_02968

328. L-cysteine export via facilitated transport
   L-cysteine zwitterion [cytosol] -> L-cysteine zwitterion [periplasm]
   Genes: GMEPEEMA_01248 or GMEPEEMA_02307

329. L-leucine transport via ABC system (periplasm)
   ATP(4-) [cytosol] + H2O [cytosol] + L-leucine zwitterion [periplasm] -> ADP(3-) [cytosol] + hydron [cytosol] + L-leucine zwitterion [cytosol] + phosphate [cytosol]
   Genes: (GMEPEEMA_00300 and GMEPEEMA_00295 and GMEPEEMA_00298 and GMEPEEMA_00301 and GMEPEEMA_00299) or (GMEPEEMA_00297 and GMEPEEMA_00299 and GMEPEEMA_00300 and GMEPEEMA_00298 and GMEPEEMA_00301)

330. L-leucine transport out via proton antiport (periplasm)
   hydron [periplasm] + L-leucine zwitterion [cytosol] -> hydron [cytosol] + L-leucine zwitterion [periplasm]
   Genes: GMEPEEMA_02073 or GMEPEEMA_04189

331. L-leucine reversible transport via proton symport (periplasm)
   hydron [periplasm] + L-leucine zwitterion [periplasm] -> hydron [cytosol] + L-leucine zwitterion [cytosol]
   Genes: GMEPEEMA_03443

332. L-methionine transport via ABC system (periplasm)
   ATP(4-) [cytosol] + H2O [cytosol] + L-methionine [periplasm] -> ADP(3-) [cytosol] + hydron [cytosol] + L-methionine [cytosol] + phosphate [cytosol]
   Genes: GMEPEEMA_03728 and GMEPEEMA_03729 and GMEPEEMA_03727

333. L-methionine tranport out via proton antiport (periplasm)
   hydron [periplasm] + L-methionine [cytosol] -> hydron [cytosol] + L-methionine [periplasm]
   Genes: GMEPEEMA_02073 or GMEPEEMA_04189

334. L-serine via sodium symport (periplasm)
   sodium(1+) [periplasm] + L-serine [periplasm] -> sodium(1+) [cytosol] + L-serine [cytosol]
   Genes: GMEPEEMA_00668

335. L-serine export via facilitated transport
   L-serine [cytosol] -> L-serine [periplasm]
   Genes: GMEPEEMA_02307

336. L-serine reversible transport via proton symport (periplasm)
   hydron [periplasm] + L-serine [periplasm] -> hydron [cytosol] + L-serine [cytosol]
   Genes: GMEPEEMA_01060 or GMEPEEMA_00641

337. L-isoleucine transport via ABC system (periplasm)
   ATP(4-) [cytosol] + H2O [cytosol] + L-isoleucine zwitterion [periplasm] -> ADP(3-) [cytosol] + hydron [cytosol] + L-isoleucine zwitterion [cytosol] + phosphate [cytosol]
   Genes: GMEPEEMA_00299 and GMEPEEMA_00300 and GMEPEEMA_00295 and GMEPEEMA_00298 and GMEPEEMA_00301

338. L-isoleucine transport out via proton antiport (periplasm)
   hydron [periplasm] + L-isoleucine zwitterion [cytosol] -> hydron [cytosol] + L-isoleucine zwitterion [periplasm]
   Genes: GMEPEEMA_04189

339. L-isoleucine reversible transport via proton symport (periplasm)
   hydron [periplasm] + L-isoleucine zwitterion [periplasm] -> hydron [cytosol] + L-isoleucine zwitterion [cytosol]
   Genes: GMEPEEMA_03443

340. spermidine transport via ABC system (periplasm), EC 3.6.3.31
   ATP(4-) [cytosol] + H2O [cytosol] + spermidine(3+) [periplasm] -> ADP(3-) [cytosol] + hydron [cytosol] + phosphate [cytosol] + spermidine(3+) [cytosol]
   Genes: (GMEPEEMA_02735 and GMEPEEMA_02675 and GMEPEEMA_02734 and GMEPEEMA_02674) or (GMEPEEMA_02398 and GMEPEEMA_02399 and GMEPEEMA_02400 and GMEPEEMA_02401)

341. spermidine transport out via proton antiport (periplasm)
   hydron [periplasm] + spermidine(3+) [cytosol] -> hydron [cytosol] + spermidine(3+) [periplasm]
   Genes: GMEPEEMA_02275 and GMEPEEMA_02276

342. Reduced glutathione via ABC system (periplasm)
   ATP(4-) [cytosol] + glutathionate(1-) [periplasm] + H2O [cytosol] -> ADP(3-) [cytosol] + glutathionate(1-) [cytosol] + hydron [cytosol] + phosphate [cytosol]
   Genes: GMEPEEMA_03024 and GMEPEEMA_03025 and GMEPEEMA_03026 and GMEPEEMA_03023

343. glutathione export via ABC system (cytoplasm to periplasm)
   ATP(4-) [cytosol] + glutathionate(1-) [cytosol] + H2O [cytosol] -> ADP(3-) [cytosol] + glutathionate(1-) [periplasm] + hydron [cytosol] + phosphate [cytosol]
   Genes: GMEPEEMA_02968 and GMEPEEMA_02967

344. glycine transport in via sodium symport (periplasm)
   glycine [periplasm] + sodium(1+) [periplasm] -> glycine [cytosol] + sodium(1+) [cytosol]
   Genes: GMEPEEMA_03918

345. glycine transport via facillitated diffusion
   glycine [cytosol] <-> glycine [periplasm]
   Genes: GMEPEEMA_04418

346. glycine transport in via proton symport (periplasm)
   glycine [periplasm] + hydron [periplasm] -> glycine [cytosol] + hydron [cytosol]
   Genes: GMEPEEMA_02070 or GMEPEEMA_04112

347. Fructoselysine transport via proton symport (periplasm)
   fructosyllysine(1+) [periplasm] + hydron [periplasm] -> fructosyllysine(1+) [cytosol] + hydron [cytosol]
   Genes: GMEPEEMA_00382

348. psicoselysine transport via proton symport (periplasm)
   hydron [periplasm] + psicosyllysine(1+) [periplasm] -> hydron [cytosol] + psicosyllysine(1+) [cytosol]
   Genes: GMEPEEMA_00382

349. beta-alanine transport in via proton symport (periplasm)
   beta-alanine [periplasm] + hydron [periplasm] -> beta-alanine [cytosol] + hydron [cytosol]
   Genes: GMEPEEMA_04112

350. D-alanine transport in via proton symport (periplasm)
   D-alanine [periplasm] + hydron [periplasm] -> D-alanine [cytosol] + hydron [cytosol]
   Genes: GMEPEEMA_04112

351. L-galactonate transport via proton symport (periplasm)
   L-galactonate [periplasm] + hydron [periplasm] -> L-galactonate [cytosol] + hydron [cytosol]
   Genes: GMEPEEMA_03973

352. thymine transport out via proton antiport (periplasm)
   hydron [periplasm] + thymine [cytosol] -> hydron [cytosol] + thymine [periplasm]

353. ethanolamine transport in via proton symport
   ethanolaminium(1+) [periplasm] + hydron [periplasm] -> ethanolaminium(1+) [cytosol] + hydron [cytosol]

354. L-alanyl-L-glutamate transport in via proton symport (periplasm)
   L-alanyl-L-glutamate(1-) [periplasm] + hydron [periplasm] -> L-alanyl-L-glutamate(1-) [cytosol] + hydron [cytosol]
   Genes: GMEPEEMA_02239 or GMEPEEMA_00259 or GMEPEEMA_04200 or GMEPEEMA_03147

355. L-alanyl-D-glutamate transport in via proton symport (periplasm)
   L-alanyl-D-glutamate(1-) [periplasm] + hydron [periplasm] -> L-alanyl-D-glutamate(1-) [cytosol] + hydron [cytosol]
   Genes: GMEPEEMA_03147 or GMEPEEMA_02239 or GMEPEEMA_00259 or GMEPEEMA_04200

356. Biotin transport via proton symport (periplasm)
   biotinate [periplasm] + hydron [periplasm] -> biotinate [cytosol] + hydron [cytosol]

357. D-tartrate transport via proton symport (3 H) (periplasm)
   3 hydron [periplasm] + D-tartrate(2-) [periplasm] -> 3 hydron [cytosol] + D-tartrate(2-) [cytosol]
   Genes: GMEPEEMA_04208

358. quorum signal AI-2 exporter
   (2R,4S)-2-methyltetrahydrofuran-2,3,3,4-tetrol [cytosol] -> (2R,4S)-2-methyltetrahydrofuran-2,3,3,4-tetrol [periplasm]
   Genes: GMEPEEMA_02274

359. autoinducer-2 ABC transporter
   ATP(4-) [cytosol] + H2O [cytosol] + (2R,4S)-2-methyltetrahydrofuran-2,3,3,4-tetrol [periplasm] -> ADP(3-) [cytosol] + hydron [cytosol] + (2R,4S)-2-methyltetrahydrofuran-2,3,3,4-tetrol [cytosol] + phosphate [cytosol]
   Genes: GMEPEEMA_02324 and GMEPEEMA_02327 and GMEPEEMA_02325 and GMEPEEMA_02326

360. cholate transport via proton antiport
   Cholate c [cytosol] + hydron [periplasm] -> Cholate c [periplasm] + hydron [cytosol]
   Genes: GMEPEEMA_03982

361. 4-hydroxybenzoate transport out via antiporter
   4-hydroxybenzoate [cytosol] + hydron [periplasm] -> 4-hydroxybenzoate [periplasm] + hydron [cytosol]
   Genes: GMEPEEMA_00511 and GMEPEEMA_00510

362. Indole transport via proton symport, irreversible (periplasm)
   hydron [periplasm] + 3H-indole [periplasm] -> hydron [cytosol] + 3H-indole [cytosol]
   Genes: GMEPEEMA_00594

363. 1-O-methyl-Beta-D-glucuronate transport via proton symport (periplasm)
   1-O-methyl-Beta-D-glucuronate [periplasm] + hydron [periplasm] -> 1-O-methyl-Beta-D-glucuronate [cytosol] + hydron [cytosol]
   Genes: GMEPEEMA_02258

364. uric acid transporter
   hydron [periplasm] + 7H-purine-2,6,8-triol [periplasm] -> hydron [cytosol] + 7H-purine-2,6,8-triol [cytosol]
   Genes: GMEPEEMA_00948

365. S-methylmethionine permease (periplasm)
   hydron [periplasm] + S-methyl-L-methionine [periplasm] -> hydron [cytosol] + S-methyl-L-methionine [cytosol]
   Genes: GAP